A KEGG organism pathway
Organism: Burkholderia pseudomallei NCTC 13179 (Prokaryotes > Bacteria > Betaproteobacteria > Burkholderia)
The steps and any description are KEGG's general ones. This genome's genes are matched to them by orthology.

Genes
  BBK_1921: NUDIX domain protein [K08311; EC 3.6.1.-]
  BBK_2501: RNaseEG: ribonuclease, Rne/Rng family domain protein [K08300; EC 3.1.26.12]
  eno (BBK_2688): eno: phosphopyruvate hydratase [K01689; EC 4.2.1.11]
  pnp (BBK_327): polyribonucleotide nucleotidyltransferase [K00962; EC 2.7.7.8]
  BBK_790: hypothetical protein [K11927; EC 5.6.2.7]
  BBK_401: DEAD/DEAH box helicase family protein [K11927; EC 5.6.2.7]
  rnr (BBK_3369): ribonuclease R [K12573; EC 3.1.13.1]
  recQ (BBK_1655): recQ: ATP-dependent DNA helicase RecQ [K03654; EC 5.6.2.4]
  rho (BBK_2992): rho: transcription termination factor Rho [K03628]
  dnaK (BBK_2103): chaperone protein DnaK [K04043]
  groL (BBK_5683): groEL: chaperonin GroL [K04077; EC 5.6.1.7]
  groL (BBK_2236): groEL: chaperonin GroL [K04077; EC 5.6.1.7]
  hfq (BBK_3015): hfq: RNA chaperone Hfq [K03666]
  hfq (BBK_3383): hfq: RNA chaperone Hfq [K03666]
  ppk1 (BBK_153): polyphosphate kinase 1 [K00937; EC 2.7.4.1]
  ppk2 (BBK_5822): polyphosphate kinase 2 [K22468; EC 2.7.4.34]
  pcnB (BBK_2109): pcnB: poly(A) polymerase family protein [K00970; EC 2.7.7.19]

Name of this pathway: RNA degradation - Burkholderia pseudomallei NCTC 13179
KEGG pathway bpk03018
Class: Genetic Information Processing > Folding, sorting and degradation
